One subsystem of Mus musculus (SchroederLabWSU/ecMMU1868-TPS), a genome-scale metabolic model of Mus musculus: 5 reactions and 7 genes.

1. Beta-glucuronidase, lysosomal
   H2O + Hyaluronan → D-Glucuronate + Hyaluronan Degradation Product 1  (lysosome)
   Genes: Gusb or Hyal3

2. Beta-N-acetylhexosaminidase, lysosomal
   H2O + Hyaluronan Degradation Product 1 → N-Acetyl-D-Glucosamine + Hyaluronan Biosynthesis, Precursor 1  (lysosome)
   Genes: (Hexa and Hexb) or Hexa or Hexb

3. Beta-glucuronidase, lysosomal
   2 H2O + Hyaluronan Biosynthesis, Precursor 1 → N-Acetyl-D-Glucosamine + D-Glucuronate  (lysosome)
   Genes: Gusb

4. Hyaluronan synthase
   Uridine-5'-Diphosphate-N-Acetyl-Alpha-D-Glucosamine [cytoplasm] + Uridine-5'-Diphosphate-Glucuronate [cytoplasm] → 2 H+ [cytoplasm] + Hyaluronan Biosynthesis, Precursor 1 [extracellular] + 2 Uridine Diphosphate [cytoplasm]
   Genes: Has3 or Has1 or Has2

5. Hyaluronan synthase
   Hyaluronan Biosynthesis, Precursor 1 [extracellular] + Uridine-5'-Diphosphate-N-Acetyl-Alpha-D-Glucosamine [cytoplasm] + Uridine-5'-Diphosphate-Glucuronate [cytoplasm] → 2 H+ [cytoplasm] + Hyaluronan [extracellular] + 2 Uridine Diphosphate [cytoplasm]
   Genes: Has3 or Has1 or Has2

Genes: Gusb, Hyal3, Has3, Has1, Has2, Hexa, Hexb

Subsystem: Hyaluronan metabolism